Path2Models BMID000000142648: Porphyrin and chlorophyll metabolism
Organism: Fibrobacter succinogenes (strain ATCC 19169 / S85)
11 reactions and 9 genes.
The model assigns no subsystems; reactions are grouped by the KEGG pathway of their KEGG reaction, so a group may be only a fragment of its pathway. Arrows are two-way because the pipeline did not curate directions.

1. porphobilinogen:(4-[2-carboxyethyl]-3-[carboxymethyl]pyrrol-2-yl)methyltransferase (hydrolysing) (MNXR2980_i), EC 2.5.1.61, 4.2.1.24, 4.3.1.8
   H2O + 4 porphobilinogen(1-) <-> 4 NH4(+) + preuroporphyrinogen(8-)  (intracellular)
   Genes: FSU_0303

2. Hydroxymethylbilane hydro-lyase(cyclizing) (MNXR5287_i), EC 4.2.1.75
   H2O + uroporphyrinogen III(8-) <-> preuroporphyrinogen(8-)  (intracellular)
   Genes: FSU_0301

3. 5-aminolevulinate hydro-lyase (adding 5-aminolevulinate and cyclizing; porphobilinogen-forming) (MNXR4380_i), EC 4.2.1.24
   H(+) + 2 H2O + porphobilinogen(1-) <-> 2 5-aminolevulinate  (intracellular)
   Genes: FSU_0299

4. (S)-4-Amino-5-oxopentanoate 4,5-aminomutase (MNXR2422_i), EC 5.4.3.8
   5-aminolevulinate <-> (S)-4-amino-5-oxopentanoic acid zwitterion  (intracellular)
   Genes: FSU_0297

5. L-glutamate-semialdehyde: NADP+ oxidoreductase(L-glutamyl-tRNA(Glu)-forming) (MNXR48203_i), EC 1.2.1.70
   H(+) + NADPH + L-glutamyl-tRNA(Glu) <-> (S)-4-amino-5-oxopentanoic acid zwitterion + NADP(+) + tRNA(Glu)  (intracellular)
   Genes: FSU_0304

6. L-glutamate:tRNA(Glu) ligase (AMP-forming) (MNXR48752_i), EC 6.1.1.17, 6.1.1.24
   ATP + L-glutamate + tRNA(Glu) <-> diphosphate(3-) + AMP + L-glutamyl-tRNA(Glu)  (intracellular)
   Genes: FSU_1175 or FSU_2505

7. S-Adenosyl-L-methionine:uroporphyrin-III C-methyltransferase (MNXR55914_i), EC 4.99.1.4
   H(+) + 2 H(+) + siroheme <-> Fe(2+) + sirohydrochlorin  (intracellular)
   Genes: FSU_0300

8. S-Adenosyl-L-methionine:uroporphyrin-III C-methyltransferase (MNXR32398_i), EC 1.3.1.76, 2.1.1.107
   H(+) + NADH(2-) + sirohydrochlorin <-> NAD(+) + dihydrosirohydrochlorin  (intracellular)
   Genes: FSU_0300

9. S-adenosyl-L-methionine:uroporphyrin-III C-methyltransferase (MNXR32574_i), EC 2.1.1.107
   H(+) + 2 S-adenosyl-L-homocysteine + dihydrosirohydrochlorin <-> 2 S-adenosyl-L-methionine + uroporphyrinogen III(8-)  (intracellular)
   Genes: FSU_0301

10. coproporphyrinogen-III:S-adenosyl-L-methionine oxidoreductase(decarboxylating) (MNXR1273_i), EC 1.3.99.22
   2 CO(2) + 2 5'-deoxyadenosine + protoporphyrinogen(2-) + 2 L-methionine zwitterion <-> 2 S-adenosyl-L-methionine + coproporphyrinogen III(4-)  (intracellular)
   Genes: FSU_2649

11. Coproporphyrinogen:oxygen oxidoreductase(decarboxylating) (MNXR1272_i), EC 1.3.3.3
   2 H(+) + dioxygen + coproporphyrinogen III(4-) <-> 2 CO(2) + 2 H2O + protoporphyrinogen(2-)  (intracellular)
   Genes: FSU_2649